Beta oxidation of di-unsaturated fatty acids (n-6) (peroxisomal) in Homo sapiens
Subsystem of blankName (saracardoso/Metabolic_Models), a genome-scale metabolic model of Homo sapiens. It holds 19 reactions and 11 genes.

1. MAR03301, EC 1.3.3.6
   linoleoyl-CoA + O2 → H2O2 + trans,cis,cis-2,9,12-octadecatrienoyl-CoA  (peroxisome)
   Genes: ACOX3 or ACOX1
   Evidence: PMID 8973539, 10407780, 11356167

2. MAR03302, EC 4.2.1.17
   H2O + trans,cis,cis-2,9,12-octadecatrienoyl-CoA → (3S)-3-hydroxylinoleoyl-CoA  (peroxisome)
   Genes: HADHA and EHHADH and ECI1 and ECI2
   Evidence: PMID 9920399, 10407780, 7923814, 9568246

3. MAR03304, EC 1.1.1.35, 1.1.1.211
   (3S)-3-hydroxylinoleoyl-CoA + NAD+ → 3-oxolinoleoyl-CoA + H+ + NADH  (peroxisome)
   Genes: ACAA1 and EHHADH and HSD17B4
   Evidence: PMID 7846063

4. MAR03305, EC 2.3.1.16
   3-oxolinoleoyl-CoA + CoA → acetyl-CoA + cis,cis-palmito-7,10-dienoyl-CoA  (peroxisome)
   Genes: ACAA1 and MYO5B
   Evidence: PMID 10407780, 9920399, 7923814, 9568246

5. MAR03306, EC 1.3.3.6
   cis,cis-palmito-7,10-dienoyl-CoA + O2 → H2O2 + trans,cis,cis-2,7,10-hexadecatrienoyl-CoA  (peroxisome)
   Genes: ACOX3 or ACOX1
   Evidence: PMID 8973539, 10407780, 11356167 Closed in the default model.

6. MAR03307, EC 4.2.1.17
   H2O + trans,cis,cis-2,7,10-hexadecatrienoyl-CoA → (3S)-3-hydroxy-cis,cis-palmito-7,10-dienoyl-CoA  (peroxisome)
   Genes: HADHA and EHHADH and ECI1 and ECI2
   Evidence: PMID 9920399, 9568246, 7923814, 10407780, 7775433, 10407780

7. MAR03309, EC 1.1.1.35, 1.1.1.211
   (3S)-3-hydroxy-cis,cis-palmito-7,10-dienoyl-CoA + NAD+ → 3-oxo-cis,cis-7,10-hexadecadienoyl-CoA + H+ + NADH  (peroxisome)
   Genes: ACAA1 and EHHADH and HSD17B4
   Evidence: PMID 10407780, 7775433

8. MAR03310, EC 2.3.1.16
   3-oxo-cis,cis-7,10-hexadecadienoyl-CoA + CoA → acetyl-CoA + cis,cis-myristo-5,8-dienoyl-CoA  (peroxisome)
   Genes: ACAA1 and MYO5B
   Evidence: PMID 10407780, 9568246, 7923814, 9920399, 7775433, 10407780

9. MAR03311, EC 1.3.3.6
   cis,cis-myristo-5,8-dienoyl-CoA + O2 → H2O2 + trans-2-cis,cis-5,8-tetradecatrienoyl-CoA  (peroxisome)
   Genes: ACOX3 or ACOX1
   Evidence: PMID 8973539, 10407780, 11356167

10. MAR03312, EC 4.2.1.17
   H2O + trans-2-cis,cis-5,8-tetradecatrienoyl-CoA → 3(S)-hydroxy-(5Z,8Z)-tetradecadienoyl-CoA  (peroxisome)
   Genes: HADHA and EHHADH and ECI1 and ECI2
   Evidence: PMID 9920399, 10407780, 7923814, 9568246

11. MAR03314, EC 1.1.1.35, 1.1.1.211
   3(S)-hydroxy-(5Z,8Z)-tetradecadienoyl-CoA + NAD+ → 3-oxo-cis,cis-5,8-tetradecadienoyl-CoA + H+ + NADH  (peroxisome)
   Genes: ACAA1 and EHHADH and HSD17B4
   Evidence: PMID 11451959

12. MAR03315, EC 2.3.1.16
   3-oxo-cis,cis-5,8-tetradecadienoyl-CoA + CoA → acetyl-CoA + cis,cis-3,6-dodecadienoyl-CoA  (peroxisome)
   Genes: ACAA1 and MYO5B
   Evidence: PMID 10407780, 9920399, 7923814, 9568246

13. MAR03316, EC 5.3.3.8
   cis,cis-3,6-dodecadienoyl-CoA → trans,cis-lauro-2,6-dienoyl-CoA  (peroxisome)
   Genes: HADHA and EHHADH and ECI1 and ECI2
   Evidence: PMID 10407780

14. MAR03317, EC 4.2.1.17
   H2O + trans,cis-lauro-2,6-dienoyl-CoA → (3S)-3-hydroxydodec-cis-6-enoyl-CoA  (peroxisome)
   Genes: HADHA and EHHADH and ECI1 and ECI2
   Evidence: PMID 9920399, 10407780, 7923814, 9568246

15. MAR03319, EC 1.1.1.35, 1.1.1.211
   (3S)-3-hydroxydodec-cis-6-enoyl-CoA + NAD+ → 3-oxolaur-6-cis-enoyl-CoA + H+ + NADH  (peroxisome)
   Genes: ACAA1 and EHHADH and HSD17B4

16. MAR03320, EC 2.3.1.16
   3-oxolaur-6-cis-enoyl-CoA + CoA → 4-cis-decenoyl-CoA + acetyl-CoA  (peroxisome)
   Genes: ACAA1 and MYO5B
   Evidence: PMID 7923814, 9920399, 10407780, 9568246

17. MAR03321, EC 1.3.3.6
   4-cis-decenoyl-CoA → 2-trans-4-cis-decadienoyl-CoA + 2 H+  (peroxisome)
   Genes: ACOX3 or ACOX1
   Evidence: PMID 8973539, 10407780, 11356167

18. MAR03322, EC 1.3.1.34
   2-trans-4-cis-decadienoyl-CoA + H+ + NADH → NAD+ + trans-3-decenoyl-CoA  (peroxisome)
   Genes: DECR1 or DECR2
   Evidence: PMID 7775433, 11356164

19. MAR03323, EC 5.3.3.8
   (2E)-decenoyl-CoA ⇌ trans-3-decenoyl-CoA  (peroxisome)
   Genes: HADHA and EHHADH and ECI1 and ECI2

Genes: ACOX3, ACOX1, HADHA, EHHADH, ECI1, ECI2, ACAA1, HSD17B4, MYO5B, DECR1, DECR2